# Cardiolipin Biosynthesis CL(i-12:0/a-17:0/i-21:0/a-13:0)[rac] (SMP0420367)

Organism: Mus musculus
Category: Metabolite Pathway / Metabolic

## Reactions among these elements
1. Dihydroxyacetone phosphate + NADH => Glycerol 3-phosphate + NAD; enzyme: Glycerol-3-phosphate dehydrogenase [NAD(+)], cytoplasmic (Gpd1)
2. Isododecanoyl-CoA + Glycerol 3-phosphate => Coenzyme A + LysoPA(i-12:0/0:0); enzyme: Glycerol-3-phosphate acyltransferase
3. LysoPA(i-12:0/0:0) + Anteisoheptadecanoyl-CoA => PA(i-12:0/a-17:0) + Coenzyme A; enzyme: 1-Acyl-sn-glycerol-3-phosphate acyltransferase epsilon
4. Cytidine triphosphate + PA(i-12:0/a-17:0) => Pyrophosphate + CDP-DG(i-12:0/a-17:0); enzyme: Phosphatidate cytidylyltransferase 2
5. CDP-DG(i-12:0/a-17:0) + Glycerol 3-phosphate => PGP(i-12:0/a-17:0) + Cytidine monophosphate; enzyme: CDP-diacylglycerol--glycerol-3-phosphate 3-phosphatidyltransferase, mitochondrial

## Proteins
Glycerol-3-phosphate dehydrogenase [NAD(+)], cytoplasmic (Gpd1, P13707); Glycerol-3-phosphate dehydrogenase [NAD(+)], cytoplasmic (Gpd1, Q5DTS5); 1-Acyl-sn-glycerol-3-phosphate acyltransferase epsilon (Agpat5, Q9D1E8); 1-acyl-sn-glycerol-3-phosphate acyltransferase epsilon (Agpat5, Q8CGN6); Phosphatidate cytidylyltransferase 2 (Cds2, Q99L43); Phosphatidate cytidylyltransferase 2 (Cds2, Q6NSU1); CDP-diacylglycerol--glycerol-3-phosphate 3-phosphatidyltransferase, mitochondrial (Pgs1, Q8BHF7); CDP-diacylglycerol--glycerol-3-phosphate 3-phosphatidyltransferase, mitochondrial (Pgs1, Q8R4R7); Phosphatidylglycerophosphatase and protein-tyrosine phosphatase 1 (Ptpmt1, Q66GT5); Phosphatidylglycerophosphatase and protein-tyrosine phosphatase 1 (Ptpmt1, Q9D622); Glycerol-3-phosphate acyltransferase; Cardiolipin synthase

## Genes in the diagram
Gpam, Crls1

## Metabolites
Anteisoheptadecanoyl-CoA; CDP-DG(i-12:0/a-17:0); CDP-DG(i-21:0/a-13:0); Coenzyme A; Cytidine monophosphate; Cytidine triphosphate; Dihydroxyacetone phosphate; Glycerol 3-phosphate; Hydrogen Ion; Isododecanoyl-CoA; LysoPA(i-12:0/0:0); NAD; NADH; PA(i-12:0/a-17:0); PG(16:0/16:0); PGP(i-12:0/a-17:0); Phosphate; Pyrophosphate; Water

## Summary
Cardiolipin (CL) is an important component of the inner mitochondrial membrane where it constitutes about 20% of the total lipid composition. It is essential for the optimal function of numerous enzymes that are involved in mitochondrial energy metabolism (Wikipedia). Cardiolipin biosynthesis occurs mainly in the mitochondria, but there also exists an alternative synthesis route for CDP-diacylglycerol that takes place in the endoplasmic reticulum. This second route may supplement this pathway. All membrane-localized enzymes are coloured dark green in the image. First, dihydroxyacetone phosphate (or glycerone phosphate) from glycolysis is used by the cytosolic enzyme glycerol-3-phosphate dehydrogenase [NAD(+)] to synthesize sn-glycerol 3-phosphate. Second, the mitochondrial outer membrane enzyme glycerol-3-phosphate acyltransferase esterifies an acyl-group to the sn-1 position of sn-glycerol 3-phosphate to form 1-acyl-sn-glycerol 3-phosphate (lysophosphatidic acid or LPA). Third, the enzyme 1-acyl-sn-glycerol-3-phosphate acyltransferase converts LPA into phosphatidic acid (PA or 1,2-diacyl-sn-glycerol 3-phosphate) by esterifying an acyl-group to the sn-2 position of the glycerol backbone. PA is then transferred to the inner mitochondrial membrane to continue cardiolipin synthesis. Fourth, magnesium-dependent phosphatidate cytidylyltransferase catalyzes the conversion of PA into CDP-diacylglycerol. Fifth, CDP-diacylglycerol--glycerol-3-phosphate 3-phosphatidyltransferase synthesizes phosphatidylglycerophosphate (PGP). Sixth, phosphatidylglycerophosphatase and protein-tyrosine phosphatase dephosphorylates PGP to form phosphatidylglycerol (PG). Last, cardiolipin synthase catalyzes the synthesis of cardiolipin by transferring a phosphatidyl group from a second CDP-diacylglycerol to PG. It requires a divalent metal cation cofactor.

## References
PMID 3027100, PMID 3755721, PMID 3015943, PMID 1721057, PMID 16682971, PMID 16141072